S-(6-hydroxy-4-methylhexan-4-yl)-L-cysteinylglycine degradation in an organism or community that the file does not name
Subsystem of GCA_000024945.1 (dienerlab/2026_strain_course), a genome-scale metabolic model of an organism or community that the file does not name. It holds 7 reactions and 3 genes.

reaction | equation | compartment | EC | gene rule | PMID
rxn00566_c0: L-Cysteine hydrogen-sulfide-lyase (deaminating; pyruvate-forming) | H2O + L-Cysteine -> H+ + Pyruvate + NH3 + H2S | cytosol | 4.4.1.1 | CP001820_1_267 or CP001820_1_268 or CP001820_1_270 | -
rxn01735_c0: L-Cystine L-Cysteine-lyase (deaminating) | H2O + L-Cystine <-> Pyruvate + NH3 + Thiocysteine | cytosol | 4.4.1.1 | CP001820_1_267 or CP001820_1_268 or CP001820_1_270 | -
rxn00950_c0: Cystathionine L-homocysteine-lyase (deaminating) | H2O + Cystathionine -> Pyruvate + NH3 + Homocysteine | cytosol | 4.4.1.13 | CP001820_1_267 or CP001820_1_268 or CP001820_1_270 | -
rxn03379_c0: Selenocystathionine L-homocysteine-lyase (deaminating) | H2O + Selenocystathionine -> Pyruvate + NH3 + Selenohomocysteine | cytosol | 4.4.1.13 | CP001820_1_267 or CP001820_1_268 or CP001820_1_270 | -
rxn06282_c0: S-Alkyl-L-cysteine alkylthiol-lyase (deaminating) | H2O + H+ + S-Alkyl-L-cysteine -> Pyruvate + NH3 + Alkyl thiol | cytosol | 4.4.1.13 | CP001820_1_267 or CP001820_1_268 or CP001820_1_270 | -
rxn06404_c0: RS-CH2-CH(NH3+)COO- thiol-lyase (deaminating) | H2O + H+ + S-Aryl-L-cysteine -> Pyruvate + NH3 + RSH | cytosol | 4.4.1.13 | CP001820_1_267 or CP001820_1_268 or CP001820_1_270 | -
rxn15166_c0: L-cystathionine L-homocysteine-lyase (deaminating; pyruvate-forming) | H2O + (2R)-2-azaniumyl-4-{[(2R)-2-azaniumyl-2-carboxylatoethyl]sulfanyl}butanoate -> Pyruvate + NH3 + Homocysteine | cytosol | 4.4.1.13 | CP001820_1_267 or CP001820_1_268 or CP001820_1_270 | -